One subsystem of eciCG875 (xueliang20/MPECMM), a genome-scale metabolic model of Corynebacterium glutamicum ATCC 13032: 13 reactions.
The model file names no subsystems; reactions are grouped by the subsystem or pathway that their identifiers have in BiGG, VMH, KEGG or MetaCyc, so a group may be only a fragment of its pathway.

reaction | equation | compartment | EC | gene rule | PMID
Aldehyde dehydrogenase (pristanal, NAD) | H2O + NAD+ + Pristanal c → 2 H+ + NADH + Pristanic acid | cytosol | - | - | -
PLCD | H2O + Phosphatidyl 1D myo inositol → H+ + 1D-myo-Inositol 1-phosphate + 1,2-Diacyl-sn-glycerol (dihexadecanoyl, n-C16:0) | cytosol | - | - | -
FAO10 | ATP + 8 H2O + 9 CoA + 8 NAD+ + 7 FAD + octadecenoate (n-C18:1) → 9 Acetyl-CoA + 8 H+ + 8 NADH + AMP + Diphosphate + 7 FADH2 | cytosol | - | - | -
Fatty acid synthase  n C80   lumped reaction | Acetyl-CoA + 8 H+ + 3 Malonyl-CoA + 6 NADPH → 2 H2O + 4 CoA + 3 CO2 + 6 NADP+ + octanoate (n-C8:0) | cytosol | 2.3.1.85 | - | -
Fatty acid synthase  n C100 | 3 H+ + Malonyl-CoA + 2 NADPH + octanoate (n-C8:0) → H2O + CoA + CO2 + 2 NADP+ + Decanoate (n-C10:0) | cytosol | 2.3.1.85 | - | -
Fatty acid synthase  n C120 | 3 H+ + Malonyl-CoA + 2 NADPH + Decanoate (n-C10:0) → H2O + CoA + CO2 + 2 NADP+ + Dodecanoate (n-C12:0) | cytosol | 2.3.1.85 | - | -
Fatty acid synthase  n C140 | 3 H+ + Malonyl-CoA + 2 NADPH + Dodecanoate (n-C12:0) → H2O + CoA + CO2 + tetradecanoate (n-C14:0) + 2 NADP+ | cytosol | 2.3.1.85 | - | -
Fatty acid synthase  n C160 | 3 H+ + Malonyl-CoA + tetradecanoate (n-C14:0) + 2 NADPH → H2O + CoA + CO2 + 2 NADP+ + Hexadecanoate (n-C16:0) | cytosol | 2.3.1.85 | - | -
Fatty acid synthase  n C180 | 3 H+ + Malonyl-CoA + 2 NADPH + Hexadecanoate (n-C16:0) → H2O + CoA + CO2 + 2 NADP+ + octadecanoate (n-C18:0) | cytosol | 2.3.1.85 | - | -
Fatty acid oxidation (octadecanoate) | ATP + 8 H2O + 9 CoA + 8 NAD+ + 8 FAD + octadecanoate (n-C18:0) → 9 Acetyl-CoA + 8 H+ + 8 NADH + AMP + Diphosphate + 8 FADH2 | cytosol | - | - | -
Fatty acid synthase  n C181 | 4 H+ + Malonyl-CoA + 3 NADPH + O2 + Hexadecanoate (n-C16:0) → 3 H2O + CoA + CO2 + 3 NADP+ + octadecenoate (n-C18:1) | cytosol | - | - | -
Fatty acid synthase  n C161 | 4 H+ + Malonyl-CoA + tetradecanoate (n-C14:0) + 3 NADPH + O2 → 3 H2O + CoA + CO2 + 3 NADP+ + Hexadecenoate (n-C16:1) | cytosol | - | - | -
FAO11 | ATP + 7 H2O + 8 CoA + 7 NAD+ + 6 FAD + Hexadecenoate (n-C16:1) → 8 Acetyl-CoA + 7 H+ + 7 NADH + AMP + Diphosphate + 6 FADH2 | cytosol | - | - | -

Subsystem: Fatty Acid Metabolism